iCN718 strain model 470.2674: Glutathione metabolism
Organism: Acinetobacter baumannii strain 470.2674
5 reactions and 8 genes.

1. Alanyl aminopeptidase (cys-gly), EC 3.4.11.1, 3.4.11.2, 3.4.11.23
   Cys Gly C5H10N2O3S + H2O -> L-Cysteine + Glycine  (cytosol)
   Genes: ABAYE3540 or ABAYE1469 or ABAYE1209

2. Gamma-glutamylcysteine synthetase, EC 6.3.2.2
   ATP C10H12N5O13P3 + L-Cysteine + L-Glutamate <-> ADP C10H12N5O10P2 + Gamma-L-Glutamyl-L-cysteine + H+ + Phosphate  (cytosol)
   Genes: ABAYE0116

3. Glutathione synthetase, EC 6.3.2.3
   ATP C10H12N5O13P3 + Gamma-L-Glutamyl-L-cysteine + Glycine <-> ADP C10H12N5O10P2 + Reduced glutathione + H+ + Phosphate  (cytosol)
   Genes: ABAYE0147

4. Glutathione peridoxase, EC 1.11.1.9
   2 Reduced glutathione + Hydrogen peroxide <-> Oxidized glutathione + 2 H2O  (cytosol)
   Genes: ABAYE2184 or ABAYE3713

5. Glutathione hydralase (periplasmic), EC 3.4.19, 3.4.19.13
   Reduced glutathione + H2O -> Cys Gly C5H10N2O3S + L-Glutamate  (cytosol)
   Genes: ABAYE2905